One subsystem of Lactobacillus_coryniformis_subsp_coryniformis_CECT_5711 (opencobra/cobratoolbox), a genome-scale metabolic model of Loigolactobacillus coryniformis: 7 reactions and 16 genes.

reaction | equation | compartment | EC | gene rule | PMID
2-dehydro-3-deoxy-6-phosphogalactonate aldolase | 2-Dehydro-3-deoxy-D-galactonate 6-phosphate <-> pyruvate + Glyceraldehyde 3-phosphate | cytosol | 4.1.2.21, 4.1.2.55 | g.25201.CDS.1549 | -
Tagatose-bisphosphate aldolase | D-Tagatose 1,6-biphosphate <-> Glyceraldehyde 3-phosphate + Dihydroxyacetone phosphate | cytosol | 4.1.2.40 | g.25201.CDS.2449 | -
UTP-glucose-1-phosphate uridylyltransferase | H+ + UTP + D-Glucose 1-phosphate <-> Diphosphate + UDPglucose | cytosol | - | g.25201.CDS.2122 or g.25201.CDS.531 | -
UDPglucose 4-epimerase | UDPglucose <-> UDP-D-galactose(2-) | cytosol | 5.1.3.2 | g.25201.CDS.1199 or g.25201.CDS.1900 or g.25201.CDS.80 | -
galactose-1-phosphate uridylyltransferase | H+ + UTP + (2R,3R,4S,5R,6R)-3,4,5-trihydroxy-6-(hydroxymethyl)oxan-2-yl phosphate <-> Diphosphate + UDP-D-galactose(2-) | cytosol | 2.7.7.10, 2.7.7.64 | g.25201.CDS.1867 | -
b-galactosidase | H2O + Lactose -> D-glucose + D-Galactose | cytosol | 3.2.1.108, 3.2.1.23 | g.25201.CDS.2428 or (g.25201.CDS.2044 or g.25201.CDS.2792 or g.25201.CDS.2644 or g.25201.CDS.2281) or g.25201.CDS.2424 or (g.25201.CDS.2044 or g.25201.CDS.2792 or g.25201.CDS.2644 or g.25201.CDS.2281) | -
galactokinase | ATP + D-Galactose -> H+ + ADP + (2R,3R,4S,5R,6R)-3,4,5-trihydroxy-6-(hydroxymethyl)oxan-2-yl phosphate | cytosol | - | g.25201.CDS.1514 or g.25201.CDS.2275 | -

Genes: g.25201.CDS.1549, g.25201.CDS.1514, g.25201.CDS.2275, g.25201.CDS.1867, g.25201.CDS.2122, g.25201.CDS.531, g.25201.CDS.2428, g.25201.CDS.2044, g.25201.CDS.2792, g.25201.CDS.2644, g.25201.CDS.2281, g.25201.CDS.2424, g.25201.CDS.2449, g.25201.CDS.1199, g.25201.CDS.1900, g.25201.CDS.80

Subsystem: Galactose metabolism